One subsystem of EMBL GEMs Sporobacter termitidis DSM 10068, a genome-scale metabolic model of Sporobacter termitidis DSM 10068: 4 reactions and 13 genes.
The model file names no subsystems; reactions are grouped by the subsystem or pathway that their identifiers have in BiGG, VMH, KEGG or MetaCyc, so a group may be only a fragment of its pathway.

reaction | equation | compartment | EC | gene rule | PMID
CODH/Acetyl-CoA synthase (Wood-Ljundahl) | CO2 + Coenzyme A + H+ + Ferredoxin (reduced form 4:2) + Methylcorrinoid iron sulfur protein → Acetyl-CoA + H2O + Ferredoxin (oxidized form 4:2) + Corrinoid Iron sulfur protein | cytosol | - | WP_073078156.1 and WP_073080915.1 and WP_073080917.1 and WP_073080921.1 and WP_073080923.1 and WP_073080936.1 and WP_073080938.1 and WP_073080940.1 | -
Methyltetrahydrofolate:corrinoid/iron-sulfur protein methyltransferase (MeTr) | 5-Methyltetrahydrofolate + Corrinoid Iron sulfur protein ⇌ 5,6,7,8-Tetrahydrofolate + Methylcorrinoid iron sulfur protein | cytosol | - | WP_073080913.1 | -
5,10-methylenetetrahydrofolate reductase (Ferredoxin) Electron bifurcating | H+ + 5,10-Methylenetetrahydrofolate + 2 Nicotinamide adenine dinucleotide - reduced + Ferredoxin (oxidized form 4:2) ⇌ 5-Methyltetrahydrofolate + 2 Nicotinamide adenine dinucleotide + Ferredoxin (reduced form 4:2) | cytosol | - | WP_073078818.1 and WP_073078820.1 | -
Formate Dehydrogenase(Ferredoxin dependent) | CO2 + H+ + Ferredoxin (reduced form 4:2) → Formate + Ferredoxin (oxidized form 4:2) | cytosol | - | WP_073075840.1 or WP_084726161.1 | -

Subsystem: Wood Ljungadhl Pathway